Pseudomonas_SEED_model (gregmedlock/psy_recon): Fatty acid biosynthesis
Organism: an organism or community that the file does not name
29 reactions and 18 genes.
The model file names no subsystems; reactions are grouped by the subsystem or pathway that their identifiers have in BiGG, VMH, KEGG or MetaCyc, so a group may be only a fragment of its pathway.

1. Dodecanoyl acyl carrier protein malonyl CoA C acyltransferasedecarboxylating oxoacyl and enoyl reducing (rxn05324_c0), EC 1.3.1.9, 2.3.1.86
   NADH + 2 H+ + (2E)-Dodecenoyl-[acp] -> NAD + Dodecanoyl-ACP  (cytosol_0)
   Genes: AAO57190.1

2. dodecanoyl acyl carrier protein malonyl acyl carrier protein C acyltransferase decarboxylating (rxn05345_c0), EC 2.3.1.179, 2.3.1.180, 2.3.1.41
   Dodecanoyl-ACP + Malonyl-acyl-carrierprotein- -> CO2 + 3-oxotetradecanoyl-acp + ACP  (cytosol_0)
   Genes: (AAO55434.1 and (AAO58127.1 or AAO57298.1)) or AAO55726.1

3. 3R 3 Hydroxytetradecanoyl acyl carrier protein NADP plus oxidoreductase (rxn05342_c0), EC 1.1.1.100, 2.3.1.85, 2.3.1.86
   NADP + HMA <-> NADPH + 3-oxotetradecanoyl-acp  (cytosol_0)
   Genes: AAO57657.1 or AAO55906.1 or AAO56543.1 or AAO57300.1 or AAO57830.1

4. Acyl carrier protein acetyltransferase (rxn05458_c0)
   CoA + H+ + hexadecanoyl-acp <-> Palmitoyl-CoA + ACP  (cytosol_0)
   Genes: AAO57301.1 or AAO58508.1

5. Malonyl CoA acyl carrier protein S malonyltransferase (rxn05465_c0), EC 2.3.1.39, 2.3.1.85, 2.3.1.86
   H+ + Malonyl-CoA + ACP <-> CoA + Malonyl-acyl-carrierprotein-  (cytosol_0)
   Genes: AAO57301.1 or AAO58508.1

6. butyryl acyl carrier protein malonyl acyl carrier protein C acyltransferase decarboxylating (rxn05346_c0), EC 2.3.1.179, 2.3.1.180, 2.3.1.41
   Butyryl-ACP + Malonyl-acyl-carrierprotein- -> CO2 + 3-Oxohexanoyl-[acp] + ACP  (cytosol_0)
   Genes: (AAO55434.1 and (AAO57298.1 or AAO58127.1)) or AAO55726.1

7. (3R)-3-Hydroxyhexanoyl-[acyl-carrier-protein]:NADP+ oxidoreductase (rxn05337_c0), EC 1.1.1.100, 2.3.1.85, 2.3.1.86
   NADP + D-3-Hydroxyhexanoyl-[acp] <-> NADPH + 3-Oxohexanoyl-[acp]  (cytosol_0)
   Genes: AAO57657.1 or AAO55906.1 or AAO56543.1 or AAO57300.1 or AAO57830.1

8. fatty-acyl-ACP hydrolase (rxn08438_c0), EC 3.1.2.-, 3.1.2.14
   H2O + Octanoyl-ACP <-> H+ + octanoate + ACP  (cytosol_0)
   Genes: AAO55079.1

9. acetyl-CoA:[acyl-carrier-protein] S-acetyltransferase (rxn05349_c0), EC 2.3.1.179, 2.3.1.180, 2.3.1.38
   Acetyl-CoA + ACP <-> CoA + Acetyl-ACP  (cytosol_0)
   Genes: (AAO57298.1 or AAO58127.1) and AAO55434.1

10. Acyl acyl carrier protein malonyl acyl carrier protein C acyltransferase decarboxylating (rxn05347_c0), EC 2.3.1.179, 2.3.1.180, 2.3.1.41
   Malonyl-acyl-carrierprotein- + Acetyl-ACP -> CO2 + Acetoacetyl-ACP + ACP  (cytosol_0)
   Genes: ((AAO57298.1 or AAO58127.1) and AAO55434.1) or AAO55726.1

11. (3R)-3-Hydroxybutanoyl-[acyl-carrier protein]:NADP+ oxidoreductase (rxn05339_c0), EC 1.1.1.100, 2.3.1.85, 2.3.1.86
   NADP + (R)-3-Hydroxybutanoyl-[acyl-carrier protein] <-> NADPH + Acetoacetyl-ACP  (cytosol_0)
   Genes: AAO57830.1 or AAO56543.1 or AAO57300.1 or AAO55906.1 or AAO57657.1

12. fatty-acyl-ACP hydrolase (rxn08433_c0), EC 3.1.2.-, 3.1.2.14
   H2O + Decanoyl-ACP <-> H+ + Decanoate + ACP  (cytosol_0)
   Genes: AAO55079.1

13. hexanoyl acyl carrier protein malonyl acyl carrier protein C acyltransferase decarboxylating (rxn05350_c0), EC 2.3.1.179, 2.3.1.180, 2.3.1.41
   H+ + Hexanoyl-ACP + Malonyl-acyl-carrierprotein- -> CO2 + 3-oxooctanoyl-acp + ACP  (cytosol_0)
   Genes: ((AAO57298.1 or AAO58127.1) and AAO55434.1) or AAO55726.1

14. (3R)-3-Hydroxyoctanoyl-[acyl-carrier-protein]:NADP+ oxidoreductase (rxn05341_c0), EC 1.1.1.100, 2.3.1.85, 2.3.1.86
   NADP + (R)-3-Hydroxyoctanoyl-[acyl-carrier protein] <-> NADPH + H+ + 3-oxooctanoyl-acp  (cytosol_0)
   Genes: AAO57657.1 or AAO55906.1 or AAO57830.1 or AAO56543.1 or AAO57300.1

15. Decanoyl acyl carrier protein malonyl acyl carrier protein C acyltransferase decarboxylating (rxn05348_c0), EC 2.3.1.179, 2.3.1.180, 2.3.1.41
   Decanoyl-ACP + Malonyl-acyl-carrierprotein- -> CO2 + 3-oxododecanoyl-acp + ACP  (cytosol_0)
   Genes: ((AAO57298.1 or AAO58127.1) and AAO55434.1) or AAO55726.1

16. (3R)-3-Hydroxydodecanoyl-[acyl-carrier-protein]:NADP+ oxidoreductase (rxn05340_c0), EC 1.1.1.100, 2.3.1.85, 2.3.1.86
   NADP + D-3-Hydroxydodecanoyl-[acp] <-> NADPH + 3-oxododecanoyl-acp  (cytosol_0)
   Genes: AAO57830.1 or AAO57300.1 or AAO56543.1 or AAO55906.1 or AAO57657.1

17. Tetradecanoyl acyl carrier protein malonyl acyl carrier protein C acyltransferase decarboxylating (rxn05344_c0), EC 2.3.1.179, 2.3.1.180, 2.3.1.41
   Myristoyl-ACP + Malonyl-acyl-carrierprotein- -> CO2 + 3-oxohexadecanoyl-acp + ACP  (cytosol_0)
   Genes: ((AAO58127.1 or AAO57298.1) and AAO55434.1) or AAO55726.1

18. (3R)-3-Hydroxypalmitoyl-[acyl-carrier-protein]:NADP+ oxidoreductase (rxn05336_c0), EC 1.1.1.100, 2.3.1.85, 2.3.1.86
   NADP + R-3-hydroxypalmitoyl-acyl-carrierprotein- <-> NADPH + 3-oxohexadecanoyl-acp  (cytosol_0)
   Genes: AAO57300.1 or AAO56543.1 or AAO57830.1 or AAO57657.1 or AAO55906.1

19. Octanoyl acyl carrier protein malonyl acyl carrier protein C acyltransferase decarboxylating (rxn05343_c0), EC 2.3.1.179, 2.3.1.180, 2.3.1.41
   Octanoyl-ACP + Malonyl-acyl-carrierprotein- -> CO2 + 3-oxodecanoyl-acp + ACP  (cytosol_0)
   Genes: ((AAO58127.1 or AAO57298.1) and AAO55434.1) or AAO55726.1

20. (3R)-3-Hydroxydecanoyl-[acyl-carrier-protein]:NADP+ oxidoreductase (rxn05338_c0), EC 1.1.1.100, 2.3.1.85, 2.3.1.86
   NADP + (R)-3-Hydroxydecanoyl-[acyl-carrier protein] <-> NADPH + H+ + 3-oxodecanoyl-acp  (cytosol_0)
   Genes: AAO57300.1 or AAO56543.1 or AAO57830.1 or AAO57657.1 or AAO55906.1

21. Decanoyl acyl carrier protein malonyl CoA C acyltransferasedecarboxylating oxoacyl and enoyl reducing (rxn05327_c0), EC 1.3.1.9, 2.3.1.86
   NADH + 2 H+ + (2E)-Decenoyl-[acp] -> NAD + Decanoyl-ACP  (cytosol_0)
   Genes: AAO57190.1

22. 3hydroxyacyl-acp dehydratase (c18:0) (rxn07578_c0), EC 4.2.1.-
   3-Hydroxystearoyl-[acp] <-> H2O + (2E)-Octadecenoyl-[acp]  (cytosol_0)
   Genes: AAO56437.1

23. rxn07579 (rxn07579_c0), EC 1.3.1.-, 1.3.1.9
   NADH + H+ + (2E)-Octadecenoyl-[acp] <-> NAD + Stearoyl-[acyl-carrier protein]  (cytosol_0)
   Genes: AAO57190.1

24. Butyryl acyl carrier protein malonyl CoA C acyltransferasedecarboxylating oxoacyl and enoyl reducing (rxn05322_c0), EC 1.3.1.9, 2.3.1.86
   NADH + 2 H+ + But-2-enoyl-[acyl-carrier protein] -> NAD + Butyryl-ACP  (cytosol_0)
   Genes: AAO57190.1

25. Octanoyl acyl carrier protein malonyl CoA C acyltransferasedecarboxylating oxoacyl and enoyl reducing (rxn05325_c0), EC 1.3.1.9, 2.3.1.86
   NADH + H+ + (2E)-Octenoyl-[acp] -> NAD + Octanoyl-ACP  (cytosol_0)
   Genes: AAO57190.1

26. Palmitate:CoA ligase (AMP-forming) (rxn00947_c0), EC 6.2.1.3
   ATP + CoA + Palmitate -> PPi + AMP + H+ + Palmitoyl-CoA  (cytosol_0)
   Genes: AAO56483.1 or AAO57553.1 or AAO57554.1 or AAO58129.1

27. Hexadecanoyl acyl carrier protein malonyl CoA C acyltransferasedecarboxylating oxoacyl and enoyl reducing (rxn05328_c0), EC 1.3.1.9, 2.3.1.86
   NADH + H+ + (2E)-Hexadecenoyl-[acp] -> NAD + hexadecanoyl-acp  (cytosol_0)
   Genes: AAO57190.1

28. Tetradecanoyl acyl carrier protein malonyl CoA C acyltransferasedecarboxylating oxoacyl and enoyl reducing (rxn05323_c0), EC 1.3.1.9, 2.3.1.86
   NADH + 2 H+ + (2E)-Tetradecenoyl-[acp] -> NAD + Myristoyl-ACP  (cytosol_0)
   Genes: AAO57190.1

29. Hexanoyl acyl carrier protein malonyl CoA C acyltransferasedecarboxylating oxoacyl and enoyl reducing (rxn05326_c0), EC 1.3.1.9, 2.3.1.86
   NADH + H+ + (2E)-Hexenoyl-[acp] -> NAD + Hexanoyl-ACP  (cytosol_0)
   Genes: AAO57190.1